One subsystem of EMBL GEMs Comamonas aquatica CJG, a genome-scale metabolic model of Comamonas aquatica CJG: 7 reactions and 9 genes.
The model file names no subsystems; reactions are grouped by the subsystem or pathway that their identifiers have in BiGG, VMH, KEGG or MetaCyc, so a group may be only a fragment of its pathway.

1. Isocitrate lyase, EC 4.1.3.1
   Isocitrate => Glyoxylate + Succinate  (cytosol)
   Genes: WP_045266872.1

2. Malate synthase, EC 2.3.3.9
   Acetyl-CoA + Glyoxylate + H2O => CoA + H+ + L-Malate  (cytosol)
   Genes: WP_045265902.1

3. Malic enzyme (NADP), EC 1.1.1.40
   L-Malate + NADP+ => CO2 + NADPH + Pyruvate  (cytosol)
   Genes: WP_045267204.1

4. Inorganic diphosphatase, EC 3.6.1.1
   H2O + Diphosphate => H+ + 2 Phosphate  (cytosol)
   Genes: ppa [WP_042413367_1] or WP_045267078.1 or WP_045267080.1 or WP_045267111.1

5. Inorganic triphosphatase, EC 3.6.1.25
   H2O + Inorganic triphosphate => H+ + Phosphate + Diphosphate  (cytosol)
   Genes: WP_045267078.1 or WP_045267080.1 or WP_045267111.1

6. Phosphoenolpyruvate carboxylase, EC 4.1.1.31
   CO2 + H2O + Phosphoenolpyruvate => H+ + Oxaloacetate + Phosphate  (cytosol)
   Genes: WP_083215332.1

7. Phosphoenolpyruvate carboxykinase, EC 4.1.1.49
   ATP + Oxaloacetate => ADP + CO2 + Phosphoenolpyruvate  (cytosol)
   Genes: WP_043378271.1

Subsystem: Anaplerotic Reactions